553174.6 (emmamglass/PATHGENN): Phenylalanine metabolism
Organism: Prevotella melaninogenica ATCC 25845
9 reactions and 11 genes.
The model file names no subsystems; reactions are grouped by the subsystem or pathway that their identifiers have in BiGG, VMH, KEGG or MetaCyc, so a group may be only a fragment of its pathway.
The model names genes by KEGG entries, such as aalg:AREALGSMS7_02917. These are probably homologs, not this organism's own genes.

1. 3-oxo-5,6-dehydrosuberyl-CoA thiolase, EC 2.3.1.16
   (5Z)-7-carboxy-3-oxohept-5-enoyl-CoA + CoA ⇌ 5-Carboxy-2-pentenoyl-CoA + Acetyl-CoA  (cytosol)
   Genes: aalg:AREALGSMS7_02917

2. 2-(1,2-Epoxy-1,2-Dihydrophenyl)Acetyl-Coa Isomerase, EC 5.3.3.18
   2-Oxepin-2(3H)-ylideneacetyl-CoA → 2-(1,2-Epoxy-1,2-dihydrophenyl)acetyl-CoA  (cytosol)
   Genes: aalg:AREALGSMS7_02917

3. 2-phenylacetamide amidohydrolase, EC 3.5.1.4
   2-Phenylacetamide + H2O + H+ ⇌ PACT + NH3  (cytosol)
   Genes: lagg:B0E33_10030

4. Phenylacetate-Coa Ligase, EC 6.2.1.30
   ATP + CoA + PACT → Phenylacetyl-CoA + PPi + AMP + 2 H+  (cytosol)
   Genes: dwd:DSCW_47150 or dov:DSCO28_35770

5. Phenylacetyl-Coa:Oxygen Oxidoreductase (1,2-Epoxidizing), EC 1.14.13.149
   NADPH + O2 + H+ + Phenylacetyl-CoA → H2O + NADP + 2-(1,2-Epoxy-1,2-dihydrophenyl)acetyl-CoA  (cytosol)
   Genes: far:ABE41_003835

6. Caffeoyl-CoA O-methyltransferase, EC 2.1.1.104
   Caffeoyl-CoA + S-Adenosyl-L-methionine ⇌ Feruloyl-CoA + S-Adenosyl-homocysteine + H+  (cytosol)
   Genes: pmz:HMPREF0659_A6336

7. Phenylalanine Transaminase, EC 2.6.1.1, 2.6.1.5, 2.6.1.57
   Phenylpyruvate + L-Glutamate ⇌ L-Phenylalanine + 2-Oxoglutarate  (cytosol)
   Genes: pmz:HMPREF0659_A6793 or mdv:C5Q96_00430 or pmz:HMPREF0659_A6790 or pmz:HMPREF0659_A5403

8. trans-Cinnamate,NADH:oxygen oxidoreductase (2,3-hydroxylating), EC 1.14.12.19
   (E)-Cinnamate + NADH + O2 + H+ → cis-3-(3-Carboxyethenyl)-3,5-cyclohexadiene-1,2-diol + NAD  (cytosol)
   Genes: sauo:BV401_13670

9. 3-phenylpropanoate,NADH:oxygen oxidoreductase (2,3-hydroxylating), EC 1.14.12.19
   Phenylpropanoate + NADH + O2 + H+ → cis-3-(3-carboxyethyl)-3,5-cyclohexadiene-1,2-diol + NAD  (cytosol)
   Genes: sauo:BV401_13670

Genes: aalg:AREALGSMS7_02917, lagg:B0E33_10030, dwd:DSCW_47150, dov:DSCO28_35770, pmz:HMPREF0659_A6336, pmz:HMPREF0659_A6793, mdv:C5Q96_00430, pmz:HMPREF0659_A6790, pmz:HMPREF0659_A5403, far:ABE41_003835, sauo:BV401_13670